One subsystem of Path2Models BMID000000141029, a genome-scale metabolic model of Burkholderia pseudomallei (strain 1710b): 2 reactions and 7 genes.
The model assigns no subsystems; reactions are grouped by the KEGG pathway of their KEGG reaction, so a group may be only a fragment of its pathway. Arrows are two-way because the pipeline did not curate directions.

1. Plasmenylethanolamine ethanolamine phosphohydrolase, EC 3.1.4.3
   H(+) + phosphoethanolamine + 1-O-(alk-1-enyl)-2-O-acylglycerol <=> 1-(alk-1-enyl)-2-acyl-sn-glycero-3-phosphoethanolamine + H2O  (intracellular)
   Genes: BURPS1710b_0549 or BURPS1710b_1804 or BURPS1710b_1966 or BURPS1710b_2865 or BURPS1710b_A0331 or BURPS1710b_A1577 or BURPS1710b_A2344
   KEGG R07381

2. R07384, EC 2.7.8.1
   H(+) + 1-(alk-1-enyl)-2-acyl-sn-glycero-3-phosphoethanolamine + CMP <=> 1-O-(alk-1-enyl)-2-O-acylglycerol + CDP-ethanolamine(1-)  (intracellular)
   Genes: BURPS1710b_0549 or BURPS1710b_1804 or BURPS1710b_1966 or BURPS1710b_2865 or BURPS1710b_A0331 or BURPS1710b_A1577 or BURPS1710b_A2344
   KEGG R07384

Genes: BURPS1710b_0549, BURPS1710b_1804, BURPS1710b_1966, BURPS1710b_2865, BURPS1710b_A0331, BURPS1710b_A1577, BURPS1710b_A2344

Subsystem: Ether lipid metabolism